One subsystem of AGORA2 Streptococcus pneumoniae GA60080, a genome-scale metabolic model of Streptococcus pneumoniae GA60080, version 2.01: 10 reactions and 10 genes.

1. 3-deoxy-D-arabino-heptulosonate 7-phosphate synthetase, EC 4.1.2.15
   D-Erythrose 4-phosphate + Water + Phosphoenolpyruvate -> 2-Dehydro-3-deoxy-D-arabino-heptonate 7-phosphate + hydrogenphosphate  (cytosol)
   Genes: unknown gene and (CN46_RS11325 or CN46_RS11320) and unknown gene
   MetaNetX MNXR1486

2. 3-dehydroquinate synthase, EC 4.2.3.4
   2-Dehydro-3-deoxy-D-arabino-heptonate 7-phosphate -> 3-Dehydroquinate + hydrogenphosphate  (cytosol)
   Genes: CN46_RS09540
   MetaNetX MNXR1594

3. 3-dehydroquinate dehydratase, irreversible, EC 4.2.1.10
   3-Dehydroquinate -> 3-Dehydroshikimate + Water  (cytosol)
   Genes: CN46_RS09550
   MetaNetX MNXR55233

4. shikimate dehydrogenase, EC 1.1.1.25
   3-Dehydroshikimate + proton + Nicotinamide adenine dinucleotide phosphate - reduced <-> Nicotinamide adenine dinucleotide phosphate + Shikimate  (cytosol)
   Genes: CN46_RS09545
   MetaNetX MNXR55917

5. shikimate kinase, EC 2.7.1.71
   ATP + Shikimate -> ADP + proton + Shikimate 5-phosphate  (cytosol)
   Genes: CN46_RS09515
   MetaNetX MNXR4842

6. 3-phosphoshikimate 1-carboxyvinyltransferase, EC 2.5.1.19
   Phosphoenolpyruvate + Shikimate 5-phosphate <-> 5-O-(1-Carboxyvinyl)-3-phosphoshikimate + hydrogenphosphate  (cytosol)
   Genes: CN46_RS09520
   MetaNetX MNXR4464

7. chorismate synthase, EC 4.2.3.5
   5-O-(1-Carboxyvinyl)-3-phosphoshikimate -> chorismate + hydrogenphosphate  (cytosol)
   Genes: CN46_RS09535
   MetaNetX MNXR1160

8. L-arogenate:2-oxoglutarate aminotransferase, EC 2.6.1.57
   L-Arogenate + Oxaloacetate <-> L-aspartate + Prephenate  (cytosol)
   Genes: CN46_RS05965
   MetaNetX MNXR8691

9. prephenate dehydratase, EC 4.2.1.51
   proton + Prephenate -> Carbon dioxide + Water + keto-phenylpyruvate  (cytosol)
   Genes: CN46_RS09510
   MetaNetX MNXR4404

10. Phenylalanine Transaminase, EC 2.6.1.1, 2.6.1.42, 2.6.1.5, 2.6.1.57, 2.6.1.58, 2.6.1.9
   2-Oxoglutarate + L-phenylalanine <-> L-glutamate + keto-phenylpyruvate  (cytosol)
   Genes: CN46_RS05965
   Rhea 25155; KEGG R00694; MetaNetX MNXR102631

Genes: CN46_RS09535, CN46_RS11325, CN46_RS11320, CN46_RS09540, CN46_RS09550, CN46_RS05965, CN46_RS09510, CN46_RS09520, CN46_RS09545, CN46_RS09515

Subsystem: Phenylalanine metabolism